Gut microbiome atlas model msp_0020: Streptomycin biosynthesis
Organism: [Clostridium] clostridioforme 1 (metagenomic species pangenome msp_0020)
8 reactions.
The model file names no subsystems; reactions are grouped by the subsystem or pathway that their identifiers have in BiGG, VMH, KEGG or MetaCyc, so a group may be only a fragment of its pathway.

1. ATP:D-glucose 6-phosphotransferase, EC 2.7.1.1, 2.7.1.2
   ATP + D-Glucose → ADP + D-glucose-6-phosphate  (cytosol)

2. myo-Inositol:NAD+ 2-oxidoreductase, EC 1.1.1.18
   NADH + H+ + 2-Inosose → NAD + L-Inositol  (cytosol)

3. 1D-myo-Inositol 3-phosphate phosphahydrolase, EC 3.1.3.25
   H2O + Inositol 3-phosphate → Phosphate + H+ + L-Inositol  (cytosol)

4. ATP:streptomycin 6-phosphotransferase, EC 2.7.1.72
   ATP + Streptomycin → ADP + Streptomycin 6-phosphate  (cytosol)

5. dTTP:alpha-D-glucose-1-phosphate thymidylyltransferase, EC 2.7.7.24, 2.7.7.33
   Glucose-1-phosphate + TTP ⇌ PPi + dTDPglucose  (cytosol)

6. dTDPglucose 4,6-hydro-lyase, EC 4.2.1.46
   dTDPglucose → H2O + dTDP-4-oxo-6-deoxy-D-glucose  (cytosol)

7. dTDP-4-dehydro-6-deoxy-D-glucose 3,5-epimerase, EC 5.1.3.13
   dTDP-4-oxo-6-deoxy-D-glucose ⇌ dTDP-4-oxo-L-rhamnose  (cytosol)

8. dTDP-6-deoxy-L-mannose:NADP+ 4-oxidoreductase, EC 1.1.1.133
   NADPH + H+ + dTDP-4-oxo-L-rhamnose → NADP + dTDP-rhamnose  (cytosol)